Path2Models BMID000000141573: Naphthalene degradation
Organism: Burkholderia mallei (strain ATCC 23344)
10 reactions and 9 genes.
The model assigns no subsystems; reactions are grouped by the KEGG pathway of their KEGG reaction, so a group may be only a fragment of its pathway. Arrows are two-way because the pipeline did not curate directions.

1. salicylate,NADPH:oxygen oxidoreductase (5-hydroxylating) (MNXR17489_i), EC 1.14.13.-
   H2O + NADP(+) + 2,5-dihydroxybenzoate <=> H(+) + salicylate + dioxygen + NADPH  (intracellular)
   Genes: BMA0355 or BMAA1689 or BMAA2001

2. R06916 (MNXR16993_i), EC 1.14.13.-
   H2O + (1-naphthyl)methanol + NAD(+) <=> H(+) + NADH(2-) + dioxygen + 1-methylnaphthalene  (intracellular)
   Genes: BMA0355 or BMAA1689 or BMAA2001

3. R06914 (MNXR60319_i), EC 1.2.1.-
   H2O + 3-methylsalicylaldehyde + NAD(+) <=> H(+) + H(+) + NADH(2-) + 3-methylsalicylate  (intracellular)
   Genes: BMAA0213 or BMAA0860 or BMAA1328

4. 1-hydroxymethylnaphthalene:NAD+ oxidoreductase (MNXR16994_i), EC 1.1.1.1
   H(+) + NADH(2-) + 1-naphthaldehyde <=> (1-naphthyl)methanol + NAD(+)  (intracellular)
   Genes: BMA0324 or BMAA0132 or BMAA0163

5. R06926 (MNXR17003_i), EC 1.14.13.-
   H2O + (2-naphthyl)methanol + NAD(+) <=> H(+) + NADH(2-) + dioxygen + 2-methylnaphthalene  (intracellular)
   Genes: BMA0355 or BMAA1689 or BMAA2001

6. (2-naphthyl)methanol:NAD+ oxidoreductase (MNXR12173_i), EC 1.1.1.1, 1.1.1.90
   H(+) + NADH(2-) + 2-naphthaldehyde <=> (2-naphthyl)methanol + NAD(+)  (intracellular)
   Genes: BMA0324 or BMAA0132 or BMAA0163

7. R06928 (MNXR17004_i), EC 1.2.1.-
   H2O + 2-naphthaldehyde + NAD(+) <=> H(+) + H(+) + NADH(2-) + 2-naphthoate  (intracellular)
   Genes: BMAA0213 or BMAA0860 or BMAA1328

8. R06935 (MNXR60324_i), EC 1.2.1.-
   H2O + 4-hydroxymethylsalicylaldehyde + NAD(+) <=> H(+) + H(+) + NADH(2-) + 4-Hydroxymethylsalicylate  (intracellular)
   Genes: BMAA0213 or BMAA0860 or BMAA1328

9. R06918 (MNXR16995_i), EC 1.2.1.-
   H2O + 1-naphthaldehyde + NAD(+) <=> H(+) + H(+) + NADH(2-) + 1-naphthoate  (intracellular)
   Genes: BMAA0213 or BMAA0860 or BMAA1328

10. R07709 (MNXR17488_i), EC 1.14.13.-
   H2O + NAD(+) + 2,5-dihydroxybenzoate <=> H(+) + NADH(2-) + salicylate + dioxygen  (intracellular)
   Genes: BMA0355 or BMAA1689 or BMAA2001

Genes: BMAA0213, BMAA0860, BMAA1328, BMA0355, BMAA1689, BMAA2001, BMA0324, BMAA0132, BMAA0163